One subsystem of AGORA2 Bacillus cereus BAG1X2 2, a genome-scale metabolic model of Bacillus cereus BAG1X2 2, version 2.01: 14 reactions and 29 genes.

- N-acetyl-D-glucosamine 6-phosphate(2-) <=> N-Acetyl-D-glucosamine 1-phosphate in the cytosol. Phosphoacetylglucosamine Mutase (EC 5.4.2.3), encoded by ICK_RS07205 or WP_016080381.1.
- N-Acetyl-D-glucosamine 1-phosphate + H+ + UTP => Diphosphate + UDP-N-acetyl-alpha-D-glucosamine(2-) in the cytosol. UDP-N-Acetylglucosamine Diphosphorylase (EC 2.7.7.23), encoded by 1053174.3.6893_5_4.peg.
- UDP-N-acetyl-alpha-D-glucosamine(2-) <=> UDP-N-acetyl-D-mannosamine in the cytosol. UDP-N-acetylglucosamine 2-epimerase (EC 5.1.3.14), encoded by WP_000140121.1 or ICK_RS01560.
- UDP-N-acetyl-D-mannosamine + Undecaprenyl diphospho N-acetyl-glucosamine <=> N-Acetyl-beta-D-mannosaminyl-1,4-N-acetyl-D- glucosaminyldiphosphoundecaprenol + H+ + UDP in the cytosol. beta-1,4-N-acetylmannosaminyltransferase (EC 2.4.1.187), encoded by ICK_RS00435 or ICK_RS13220.
- H2O + UDP-N-acetyl-alpha-D-glucosamine(2-) <=> N-acetyl-D-mannosamine + H+ + UDP in the cytosol. UDP-N-acetyl-D-glucosamine 2-epimerase (Hydrolysis) (EC 3.2.1.183, 5.1.3.14, 5.1.3.7), encoded by WP_000140121.1 or ICK_RS01560.
- N-acetyl-D-mannosamine + H2O + Phosphoenolpyruvate => N-acetylneuraminate + phosphate in the cytosol. N-acetylneuraminate synthase (EC 2.5.1.56, 4.1.3.19), encoded by ICK_RS28025 or WP_016079986.1.
- UDP-N-acetyl-alpha-D-glucosamine(2-) <=> UDP-N-acetyl-D-galactosamine(2-) in the cytosol. UDP-N-Acetylglucosamine 4-Epimerase (EC 5.1.3.7), encoded by WP_016083557.1 or WP_016083744.1 or WP_016083629.1 or ICK_RS01225 or ICK_RS00265 or ICK_RS11080 or ICK_RS28000 or ICK_RS25755.
- Phosphoenolpyruvate + UDP-N-acetyl-alpha-D-glucosamine(2-) <=> phosphate + UDP-N-acetyl-3-O-(1-carboxyvinyl)-D-glucosamine in the cytosol. UDP-N-acetylglucosamine 1-carboxyvinyltransferase (EC 2.5.1.7), encoded by WP_016079641.1 or ICK_RS01100 or WP_000411275.1 or ICK_RS00850.
- N-acetyl-D-mannosamine 6-phosphate(2-) + H2O + Phosphoenolpyruvate => N-Acetylneuraminate 9-phosphate + phosphate in the cytosol. N-Acetylneuraminate 9-Phosphate Pyruvate-Lyase (Pyruvate-Phosphorylating) (EC 2.5.1.57), encoded by WP_016079986.1.
- N-acetyl-D-glucosamine 6-phosphate(2-) + H2O => Acetate + D-Glucosamine 6-phosphate in the cytosol. N-Acetylglucosamine-6-Phosphate Deacetylase (EC 3.5.1.25), encoded by WP_016080400.1 or ICK_RS07385.
- D-Glucosamine 6-phosphate + H2O => D-Fructose 6-phosphate + Ammonium in the cytosol. Glucosamine-6-Phosphate Deaminase (EC 3.5.99.6), encoded by ICK_RS07390 or WP_016080401.1.
- D-Fructose 6-phosphate + L-glutamine => D-Glucosamine 6-phosphate + L-glutamate in the cytosol. Glutamine-Fructose-6-Phosphate Transaminase (EC 2.6.1.16), encoded by 1053174.3.5380.peg.
- CDPglucose => CDP-4-dehydro-6-deoxy-D-glucose + H2O in the cytosol. CDPglucose 4,6-hydro-lyase (EC 4.2.1.45), encoded by ICK_RS11090 or (ICK_RS09485 or WP_016080637.1).
- UDP-glucosamine <=> UDP-galactosamine in the cytosol. UDPglucosamine 4-epimerase, encoded by WP_016083557.1 or ICK_RS00265 or WP_016083629.1 or ICK_RS01225 or WP_016083744.1 or ICK_RS25755 or ICK_RS28000 or ICK_RS11080.

Genes: ICK_RS07205, WP_016080381.1, WP_016079986.1, ICK_RS28025, WP_016080400.1, ICK_RS07385, ICK_RS11090, ICK_RS09485, WP_016080637.1, WP_016083557.1, ICK_RS00265, WP_016083629.1, ICK_RS01225, WP_016083744.1, ICK_RS25755, ICK_RS28000, ICK_RS11080, ICK_RS07390, WP_016080401.1, 1053174.3.5380.peg, ICK_RS00435, ICK_RS13220, WP_000140121.1, ICK_RS01560, WP_016079641.1, ICK_RS01100, WP_000411275.1, ICK_RS00850, 1053174.3.6893_5_4.peg

Subsystem: Aminosugar metabolism